Nitrogen metabolism in Bacteroides coprophilus DSM 18228 JCM 13818
Subsystem of EMBL GEMs Bacteroides coprophilus DSM 18228 JCM 13818, a genome-scale metabolic model of Bacteroides coprophilus DSM 18228 JCM 13818. It holds 8 reactions and 6 genes.
The model file names no subsystems; reactions are grouped by the subsystem or pathway that their identifiers have in BiGG, VMH, KEGG or MetaCyc, so a group may be only a fragment of its pathway.

1. Agmatine deaminase (AGMDA), EC 3.5.3.12
   Agmatine + H2O → H+ + Ammonium + N-Carbamoylputrescine  (cytosol)
   Genes: WP_040311096.1

2. N-carbamoylputrescine amidohydrolase (CBPAH)
   2 H+ + 2 H2O + N-Carbamoylputrescine → Bicarbonate + Ammonium + Putrescine  (cytosol)
   Genes: I6J50_RS08855 [WP_008140297_1]

3. Allantoinase (ALLTN), EC 3.5.2.5
   Allantoin + H2O → Allantoate + H+  (cytosol)
   Genes: I6J50_RS01695 [WP_040311485_1]

4. GLYCL 2 (GLYCL_2), EC 2.1.2.10
   CO2 + 5,10-Methylenetetrahydrofolate + NADH + Ammonium → Glycine + NAD+ + 5,6,7,8-Tetrahydrofolate  (cytosol)
   Genes: gcvT [WP_008144310_1]

5. Nitrate reductase (Cytochrome c) periplasmic (NO3R3pp)
   4 H+ [cytosol] + Nitrate [cytosol] + 2 Ferrocytochrome C [cytosol] → H2O [cytosol] + Nitrite [cytosol] + 2 H+ [periplasm] + 2 Ferricytochrome c [cytosol]

6. Nitric oxide reductase (rubredoxin) (NORRDX)
   2 H+ + 2 Nitric oxide + 2 Rubredoxin reduced → H2O + Nitrous oxide + 2 Rubredoxin oxidized  (cytosol)
   Genes: rd [WP_008142835_1] and I6J50_RS11390 [WP_008144816_1]

7. Nitrite Reductase (Menaquinole-8, periplasm) (NTRIR4pp)
   3 Menaquinol 8 [cytosol] + 2 H+ [periplasm] + Nitrite [periplasm] → 3 Menaquinone 8 [cytosol] + 2 H2O [periplasm] + Ammonium [periplasm]

8. Ureidoglycolate hydrolase (UGLYCH), EC 3.5.3.19
   2 H+ + H2O + (-)-Ureidoglycolate → CO2 + Glyoxylate + 2 Ammonium  (cytosol)